L-methionine biosynthesis I in Capsella rubella
Subsystem of Capsella_rubella_SEED_model (dengxiao01/model_contorl), a genome-scale metabolic model of Capsella rubella. It holds 3 reactions and 3 genes.
The model file names no subsystems; reactions are grouped by the subsystem or pathway that their identifiers have in BiGG, VMH, KEGG or MetaCyc, so a group may be only a fragment of its pathway.

- Homocysteine + 5-Methyltetrahydropteroyltri-L-glutamate ⇌ L-Methionine + H4PteGlu3 in the cytosol_0. tetrahydropteroyltriglutamate methyltransferase (EC 2.1.1.14), encoded by Carubv10000244m or Carubv10000282m or Carubv10013032m.
- Homocysteine + 5-Methyltetrahydropteroyltri-L-glutamate ⇌ L-Methionine + H4PteGlu3 in the stroma_0. tetrahydropteroyltriglutamate methyltransferase d0 (EC 2.1.1.14), encoded by Carubv10000244m or Carubv10000282m or Carubv10013032m.
- Homocysteine + 5-Methyltetrahydropteroyltri-L-glutamate ⇌ L-Methionine + H4PteGlu3 in the peroxisome_0. tetrahydropteroyltriglutamate methyltransferase x0 (EC 2.1.1.14), encoded by Carubv10000244m or Carubv10000282m or Carubv10013032m.

Genes: Carubv10000244m, Carubv10000282m, Carubv10013032m